One subsystem of Path2Models BMID000000140324, a genome-scale metabolic model of Thermoproteus uzoniensis (strain 768-20): 15 reactions and 20 genes.
The model assigns no subsystems; reactions are grouped by the KEGG pathway of their KEGG reaction, so a group may be only a fragment of its pathway. Arrows are two-way because the pipeline did not curate directions.

reaction | equation | compartment | EC | gene rule | PMID
isocitrate hydro-lyase (cis-aconitate-forming) | H2O + cis-aconitate(3-) ⇌ isocitrate(3-) | intracellular | 4.2.1.3 | acnA [TUZN_0781] | -
citrate hydro-lyase (cis-aconitate-forming) | H2O + cis-aconitate(3-) ⇌ citrate | intracellular | 4.2.1.3, 4.2.1.4 | acnA [TUZN_0781] | -
acetyl-CoA:oxaloacetate C-acetyltransferase (thioester-hydrolysing) | H2O + acetyl-CoA(4-) + oxaloacetate ⇌ H(+) + CoA + citrate | intracellular | 2.3.3.1, 2.3.3.3, 4.1.3.7 | TUZN_RS03545 [TUZN_0739] or TUZN_RS09840 [TUZN_2023] or TUZN_RS10420 [TUZN_2143] | -
Acetyl-CoA:acetyl-CoA C-acetyltransferase | CoA + acetoacetyl-CoA(4-) ⇌ 2 acetyl-CoA(4-) | intracellular | 2.3.1.16, 2.3.1.9 | TUZN_RS00965 [TUZN_0209] or TUZN_RS00970 [TUZN_0210] or TUZN_RS01915 [TUZN_0403] or TUZN_RS03300 [TUZN_0689] or TUZN_RS03335 [TUZN_0696] or TUZN_RS04515 [TUZN_0941] or TUZN_RS05650 [TUZN_1175] | -
acetyl-CoA:glyoxylate C-acetyltransferase (thioester-hydrolysing, carboxymethyl-forming) | H2O + acetyl-CoA(4-) + glyoxylate ⇌ H(+) + CoA + (S)-malate | intracellular | 2.3.3.9, 4.1.3.2 | TUZN_RS02440 [TUZN_0510] | -
(S)-malate:NAD+ oxidoreductase | H(+) + NADH(2-) + oxaloacetate ⇌ NAD(+) + (S)-malate | intracellular | 1.1.1.299, 1.1.1.37, 1.1.1.38 | TUZN_RS10355 [TUZN_2130] | -
Formate:NAD+ oxidoreductase | formate + NAD(+) ⇌ NADH(2-) + CO(2) | intracellular | 1.2.1.2 | TUZN_RS05910 [TUZN_1229] or TUZN_RS05915 [TUZN_1230] or TUZN_RS05920 [TUZN_1231] | -
Glycolate:NAD+ oxidoreductase | H(+) + NADH(2-) + glyoxylate ⇌ glycolate + NAD(+) | intracellular | 1.1.1.26, 1.1.1.29, 1.1.1.79 | TUZN_RS01475 [TUZN_0313] | -
Glycolate:oxygen 2-oxidoreductase | hydrogen peroxide + glyoxylate ⇌ glycolate + dioxygen | intracellular | 1.1.3.-, 1.1.3.15 | TUZN_RS01475 [TUZN_0313] | -
2-Phosphoglycolate phosphohydrolase | H2O + 2-phosphonatoglycolate(3-) ⇌ glycolate + phosphate | intracellular | 3.1.3.18 | TUZN_RS10850 [TUZN_2236] | -
glycolate:NADP+ oxidoreductase | H(+) + NADPH + glyoxylate ⇌ glycolate + NADP(+) | intracellular | 1.1.1.26, 1.1.1.79 | TUZN_RS01475 [TUZN_0313] | -
glycolate:acceptor 2-oxidoreductase | AH2 + glyoxylate ⇌ glycolate + an oxidized electron acceptor | intracellular | 1.1.99.14 | TUZN_RS01475 [TUZN_0313] | -
L-Glutamate:ammonia ligase (ADP-forming) | H(+) + L-glutamine zwitterion + ADP + phosphate ⇌ NH4(+) + ATP + L-glutamate | intracellular | 6.3.1.2 | TUZN_RS01255 [TUZN_0268] | -
5,10-Methylenetetrahydrofolate:glycine hydroxymethyltransferase | (6R)-5,10-methylenetetrahydrofolate + H2O + glycine ⇌ L-serine + (6S)-5,6,7,8-tetrahydrofolate | intracellular | 2.1.2.1 | glyA [TUZN_1591] | -
L-Serine:glyoxylate aminotransferase | L-serine + glyoxylate ⇌ glycine + 3-hydroxypyruvate | intracellular | 2.6.1.45 | glyA [TUZN_1591] | -

Subsystem: Glyoxylate and dicarboxylate metabolism